# Cardiolipin Biosynthesis CL(i-13:0/18:2(9Z,11Z)/i-16:0/i-18:0) (SMP0055130, PW056038)

Organism: Homo sapiens
Category: Disease

## Summary
Cardiolipin (CL) is an important component of the inner mitochondrial membrane where it constitutes about 20% of the total lipid composition. It is essential for the optimal function of numerous enzymes that are involved in mitochondrial energy metabolism. (Wikipedia) Cardiolipin biosynthesis occurs mainly in the mitochondria, but there also exists an alternative synthesis route for CDP-diacylglycerol that takes place in the endoplasmic reticulum. This second route may supplement this pathway. All membrane-localized enzymes are coloured dark green in the image. First, dihydroxyacetone phosphate (or glycerone phosphate) from glycolysis is used by the cytosolic enzyme glycerol-3-phosphate dehydrogenase [NAD(+)] to synthesize sn-glycerol 3-phosphate. Second, the mitochondrial outer membrane enzyme glycerol-3-phosphate acyltransferase esterifies an acyl-group to the sn-1 position of sn-glycerol 3-phosphate to form 1-acyl-sn-glycerol 3-phosphate (lysophosphatidic acid or LPA). Third, the enzyme 1-acyl-sn-glycerol-3-phosphate acyltransferase converts LPA into phosphatidic acid (PA or 1,2-diacyl-sn-glycerol 3-phosphate) by esterifying an acyl-group to the sn-2 position of the glycerol backbone. PA is then transferred to the inner mitochondrial membrane to continue cardiolipin synthesis. Fourth, magnesium-dependent phosphatidate cytidylyltransferase catalyzes the conversion of PA into CDP-diacylglycerol. Fifth, CDP-diacylglycerol--glycerol-3-phosphate 3-phosphatidyltransferase synthesizes phosphatidylglycerophosphate (PGP). Sixth, phosphatidylglycerophosphatase and protein-tyrosine phosphatase dephosphorylates PGP to form phosphatidylglycerol (PG). Last, cardiolipin synthase catalyzes the synthesis of cardiolipin by transferring a phosphatidyl group from a second CDP-diacylglycerol to PG. It requires a divalent metal cation cofactor. Newly synthesized cardiolipins undergo remodeling, a process carried out by the enzyme tafazzin. A mutated tafazzin gene disrupts this post-synthetic remodeling and causes Barth syndrome (BTHS), an X-linked human disease (PMID: 16973164). BTHS patients seem to lack acyl specificity and consequently, many potential cardiolipin species can exist (PMID: 16226238).

## Steps
1. NADH + Dihydroxyacetone phosphate + Hydrogen Ion => NAD + Glycerol 3-phosphate; catalyst: Glycerol-3-phosphate dehydrogenase [NAD(+)], cytoplasmic (GPD1)
2. Isotridecanoyl-CoA + Glycerol 3-phosphate => Coenzyme A + LPA(i-13:0/0:0); catalyst: Glycerol-3-phosphate acyltransferase 1, mitochondrial (GPAM)
3. LPA(i-13:0/0:0) + (9Z,11Z)-Octadecadienoyl-CoA => PA(i-13:0/18:2(9Z,11Z)) + Coenzyme A; catalyst: 1-acyl-sn-glycerol-3-phosphate acyltransferase epsilon (AGPAT5)
4. PA(i-13:0/18:2(9Z,11Z)) + Cytidine triphosphate => CDP-DG(i-13:0/18:2(9Z,11Z)) + Pyrophosphate; catalyst: Phosphatidate cytidylyltransferase 2 (CDS2); EC 2.7.7.41
5. CDP-DG(i-13:0/18:2(9Z,11Z)) + Glycerol 3-phosphate => Cytidine monophosphate + PGP(i-13:0/18:2(9Z,11Z)); catalyst: CDP-diacylglycerol--glycerol-3-phosphate 3-phosphatidyltransferase, mitochondrial (PGS1); EC 2.7.8.5
6. Water + PGP(i-13:0/18:2(9Z,11Z)) => PG(i-13:0/18:2(9Z,11Z)) + Phosphate; catalyst: Phosphatidylglycerophosphatase and protein-tyrosine phosphatase 1 (PTPMT1)
7. PG(i-13:0/18:2(9Z,11Z)) + CDP-DG(i-16:0/i-18:0) => Cytidine monophosphate + CL(i-13:0/18:2(9Z,11Z)/i-16:0/i-18:0); catalyst: Cardiolipin synthase (CRLS1)

## Linked pathways
Glycolysis via Dihydroxyacetone phosphate

## Proteins
Phosphatidate cytidylyltransferase 2 (CDS2, O95674); Cardiolipin synthase (CRLS1, Q9UJA2); CDP-diacylglycerol--glycerol-3-phosphate 3-phosphatidyltransferase, mitochondrial (PGS1, Q32NB8); Glycerol-3-phosphate acyltransferase 1, mitochondrial (GPAM, Q9HCL2); Glycerol-3-phosphate dehydrogenase [NAD(+)], cytoplasmic (GPD1, P21695); Phosphatidylglycerophosphatase and protein-tyrosine phosphatase 1 (PTPMT1, Q8WUK0); 1-acyl-sn-glycerol-3-phosphate acyltransferase epsilon (AGPAT5, Q9NUQ2)

## Metabolites
(9Z,11Z)-Octadecadienoyl-CoA; CDP-DG(i-13:0/18:2(9Z,11Z)); CDP-DG(i-16:0/i-18:0); CL(i-13:0/18:2(9Z,11Z)/i-16:0/i-18:0); Coenzyme A; Cytidine monophosphate; Cytidine triphosphate; Dihydroxyacetone phosphate; Glycerol 3-phosphate; Hydrogen Ion; Isotridecanoyl-CoA; LPA(i-13:0/0:0); NAD; NADH; PA(i-13:0/18:2(9Z,11Z)); PG(i-13:0/18:2(9Z,11Z)); PGP(i-13:0/18:2(9Z,11Z)); Phosphate; Pyrophosphate; Water

## References
PMID 16678169, PMID 21173190, PMID 22409430, PMID 18238778, PMID 16460752, PMID 24549054, PMID 7772607, PMID 14702039, PMID 17974005